# Carbon fixation in photosynthetic organisms - Rhodovulum sp. MB263
KEGG pathway rhm00710
Organism: Rhodovulum sp. MB263 (Prokaryotes > Bacteria > Alphaproteobacteria > Rhodovulum)
Genes are placed on KEGG's reference pathway by orthology. The organism may not use every step.
Class: Metabolism > Energy metabolism

## Reductive pentose phosphate cycle (Calvin cycle) (module M00165, complete in this genome)
Step 1: CO2 + D-Ribulose 1,5-bisphosphate => 3-Phospho-D-glycerate. D-Ribulose 1,5-bisphosphate + CO2 + H2O <=> 2 3-Phospho-D-glycerate (R00024, EC 4.1.1.39). Catalysed by ribulose-bisphosphate carboxylase large chain: rbcL (B5V46_03690), B5V46_06415; ribulose-bisphosphate carboxylase small chain: B5V46_03685.
Step 2: 3-Phospho-D-glycerate => 3-Phospho-D-glyceroyl phosphate. ATP + 3-Phospho-D-glycerate <=> ADP + 3-Phospho-D-glyceroyl phosphate (R01512, EC 2.7.2.3). Catalysed by phosphoglycerate kinase: B5V46_06425, B5V46_11560.
Step 3: 3-Phospho-D-glyceroyl phosphate => D-Glyceraldehyde 3-phosphate. D-Glyceraldehyde 3-phosphate + Orthophosphate + NAD+ <=> 3-Phospho-D-glyceroyl phosphate + NADH + H+ (R01061, EC 1.2.1.12). Catalysed by glyceraldehyde 3-phosphate dehydrogenase (phosphorylating): B5V46_06430.
Step 4: D-Glyceraldehyde 3-phosphate <=> Glycerone phosphate (R01015, EC 5.3.1.1). Catalysed by triosephosphate isomerase (TIM): B5V46_09900.
Step 5: D-Glyceraldehyde 3-phosphate + Glycerone phosphate => D-Fructose 1,6-bisphosphate. D-Fructose 1,6-bisphosphate <=> Glycerone phosphate + D-Glyceraldehyde 3-phosphate (R01068, EC 4.1.2.13). Catalysed by fructose-bisphosphate aldolase, class II: B5V46_06420.
Step 6: D-Fructose 1,6-bisphosphate => D-Fructose 6-phosphate. D-Fructose 1,6-bisphosphate + H2O <=> D-Fructose 6-phosphate + Orthophosphate (R00762, EC 3.1.3.11). Catalysed by fructose-1,6-bisphosphatase I: B5V46_06445; fructose-1,6-bisphosphatase II / sedoheptulose-1,7-bisphosphatase: B5V46_03615.
Step 7: D-Fructose 6-phosphate + D-Glyceraldehyde 3-phosphate <=> D-Erythrose 4-phosphate + D-Xylulose 5-phosphate (R01067, EC 2.2.1.1). Catalysed by transketolase: B5V46_06435.
Step 8: D-Erythrose 4-phosphate + Glycerone phosphate => Sedoheptulose 1,7-bisphosphate. Sedoheptulose 1,7-bisphosphate <=> Glycerone phosphate + D-Erythrose 4-phosphate (R01829, EC 4.1.2.13). Catalysed by fructose-bisphosphate aldolase, class II: B5V46_06420.
Step 9: From the product of step 7: D-Erythrose 4-phosphate + D-Fructose 6-phosphate => Sedoheptulose 7-phosphate + D-Glyceraldehyde 3-phosphate. Sedoheptulose 7-phosphate + D-Glyceraldehyde 3-phosphate <=> D-Erythrose 4-phosphate + D-Fructose 6-phosphate (R08575, EC 2.2.1.2). Catalysed by transaldolase: B5V46_13125.
Step 10: From the product of step 8: Sedoheptulose 1,7-bisphosphate => Sedoheptulose 7-phosphate. Sedoheptulose 1,7-bisphosphate + H2O <=> Sedoheptulose 7-phosphate + Orthophosphate (R01845, EC 3.1.3.11, 3.1.3.37). Catalysed by fructose-1,6-bisphosphatase II / sedoheptulose-1,7-bisphosphatase: B5V46_03615.
Step 11: Sedoheptulose 7-phosphate + D-Glyceraldehyde 3-phosphate <=> D-Ribose 5-phosphate + D-Xylulose 5-phosphate (R01641, EC 2.2.1.1). Catalysed by transketolase: B5V46_06435.
Step 12: D-Ribose 5-phosphate <=> D-Ribulose 5-phosphate (R01056, EC 5.3.1.6). Catalysed by ribose 5-phosphate isomerase A: B5V46_14190.
Step 13: From the product of step 11: D-Xylulose 5-phosphate => D-Ribulose 5-phosphate. D-Ribulose 5-phosphate <=> D-Xylulose 5-phosphate (R01529, EC 5.1.3.1). Catalysed by ribulose-phosphate 3-epimerase: B5V46_06410.
Step 14: D-Ribulose 5-phosphate => D-Ribulose 1,5-bisphosphate. ATP + D-Ribulose 5-phosphate <=> ADP + D-Ribulose 1,5-bisphosphate (R01523, EC 2.7.1.19). Catalysed by phosphoribulokinase: B5V46_06440.

## CAM (Crassulacean acid metabolism), light (module M00169, complete in this genome)
Step 1: (S)-Malate <=> Pyruvate + CO2. (S)-Malate + NADP+ <=> Pyruvate + CO2 + NADPH + H+ (R00216, EC 1.1.1.40). Catalysed by malate dehydrogenase (oxaloacetate-decarboxylating)(NADP+): B5V46_00465.
Step 2: Pyruvate => Phosphoenolpyruvate. ATP + Pyruvate + Orthophosphate <=> AMP + Phosphoenolpyruvate + Diphosphate (R00206, EC 2.7.9.1). Catalysed by pyruvate, orthophosphate dikinase: B5V46_04015.

## Further reactions
  Oxaloacetate => (S)-Malate. (S)-Malate + NAD+ <=> Oxaloacetate + NADH + H+ (R00342, EC 1.1.1.37). Catalysed by malate dehydrogenase: B5V46_04460.
  Oxaloacetate => Phosphoenolpyruvate. ATP + Oxaloacetate <=> ADP + Phosphoenolpyruvate + CO2 (R00341, EC 4.1.1.49). Catalysed by phosphoenolpyruvate carboxykinase (ATP): B5V46_16390.

## Compounds on the reference map, across all species
H2O; CO2; Pyruvate; Oxaloacetate; L-Alanine; L-Aspartate; Phosphoenolpyruvate; D-Fructose 6-phosphate; Glycerone phosphate; D-Ribose 5-phosphate; D-Glyceraldehyde 3-phosphate; (S)-Malate; 3-Phospho-D-glycerate; D-Ribulose 5-phosphate; D-Xylulose 5-phosphate; 3-Phospho-D-glyceroyl phosphate; D-Erythrose 4-phosphate; D-Fructose 1,6-bisphosphate; Sedoheptulose 1,7-bisphosphate; D-Ribulose 1,5-bisphosphate; Sedoheptulose 7-phosphate

## Modules complete in this genome
  Reductive pentose phosphate cycle (Calvin cycle) (M00165)
  CAM (Crassulacean acid metabolism), light (M00169)

## Related pathways
  Glycolysis / Gluconeogenesis; Phenylalanine, tyrosine and tryptophan biosynthesis; Glyoxylate and dicarboxylate metabolism; Other carbon fixation pathways
